E. coli iJR904 (bioasp/meneco-pp): Pentose phosphate pathway
Organism: an organism or community that the file does not name
9 reactions.
The model file names no subsystems; reactions are grouped by the subsystem or pathway that their identifiers have in BiGG, VMH, KEGG or MetaCyc, so a group may be only a fragment of its pathway.

1. Glucose 6-phosphate dehydrogenase (G6PDH2r), EC 1.1.1.363, 1.1.1.49
   D-Glucose 6-phosphate + NADP+ ⇌ H+ + NADPH + 6-phospho-D-glucono-1,5-lactone  (cytosol)

2. 6-phosphogluconolactonase (PGL), EC 3.1.1.31
   6-phospho-D-glucono-1,5-lactone + H2O → H+ + 6-Phospho-D-gluconate  (cytosol)

3. 6-phosphogluconate dehydratase (EDD), EC 4.2.1.12
   6-Phospho-D-gluconate → 2-Dehydro-3-deoxy-D-gluconate 6-phosphate + H2O  (cytosol)

4. 2-dehydro-3-deoxy-phosphogluconate aldolase (EDA), EC 4.1.2.14, 4.1.2.55
   2-Dehydro-3-deoxy-D-gluconate 6-phosphate → Pyruvate + Glyceraldehyde 3-phosphate  (cytosol)

5. Transaldolase (TALA), EC 2.2.1.2
   Glyceraldehyde 3-phosphate + Sedoheptulose 7-phosphate ⇌ D-Fructose 6-phosphate + D-Erythrose 4-phosphate  (cytosol)

6. Transketolase (TKT2), EC 2.2.1.1
   D-Erythrose 4-phosphate + xu5p-D ⇌ D-Fructose 6-phosphate + Glyceraldehyde 3-phosphate  (cytosol)

7. Transketolase (TKT1), EC 2.2.1.1
   Alpha-D-Ribose 5-phosphate + xu5p-D ⇌ Sedoheptulose 7-phosphate + Glyceraldehyde 3-phosphate  (cytosol)

8. Phosphogluconate dehydrogenase (GND), EC 1.1.1.351, 1.1.1.44
   6-Phospho-D-gluconate + NADP+ → CO2 + NADPH + ru5p-D  (cytosol)

9. Ribulose 5-phosphate 3-epimerase (RPE), EC 5.1.3.1
   ru5p-D ⇌ xu5p-D  (cytosol)